Fatty acid activation (cytosolic) in Homo sapiens
Subsystem of Generic genome-scale metabolic model of Homo sapiens (lalith747/se23ucab012-imat-metabolic-pipeline), a genome-scale metabolic model of Homo sapiens. It holds 67 reactions and 14 genes.

1. Butanoate:CoA ligase (AMP-forming), EC 6.2.1.2
   ATP + butyrate + CoA => AMP + butyryl-CoA + PPi  (cytosol)
   Genes: ACSM3 or ACSM2B or ACSM1 or ACSM5 or ACSM2A or ACSM4

2. medium-chain acyl-CoA ligase (valeric acid), EC 6.2.1.2
   ATP + CoA + valeric acid => AMP + pentanoyl-CoA + PPi  (cytosol)
   Genes: ACSM3 or ACSM2B or ACSM1 or ACSM5 or ACSM2A or ACSM4

3. medium-chain acyl-CoA ligase (hexanoic acid), EC 6.2.1.2
   ATP + CoA + hexanoic acid => AMP + hexanoyl-CoA + PPi  (cytosol)
   Genes: ACSM3 or ACSM2B or ACSM1 or ACSM5 or ACSM2A or ACSM4

4. medium-chain acyl-CoA ligase (heptylic acid), EC 6.2.1.2
   ATP + CoA + heptylic acid => AMP + heptanoyl-CoA + PPi  (cytosol)
   Genes: ACSM3 or ACSM2B or ACSM1 or ACSM5 or ACSM2A or ACSM4

5. medium-chain acyl-CoA ligase (octanoic acid), EC 6.2.1.2
   ATP + CoA + octanoic acid => AMP + octanoyl-CoA + PPi  (cytosol)
   Genes: ACSM3 or ACSM2B or ACSM1 or ACSM5 or ACSM2A or ACSM4

6. medium-chain acyl-CoA ligase (nonanoic acid), EC 6.2.1.2
   ATP + CoA + nonanoic acid => AMP + nonanoyl-CoA + PPi  (cytosol)
   Genes: ACSM3 or ACSM2B or ACSM1 or ACSM5 or ACSM2A or ACSM4

7. medium-chain acyl-CoA ligase (decanoic acid), EC 6.2.1.2
   ATP + CoA + decanoic acid => AMP + decanoyl-CoA + PPi  (cytosol)
   Genes: ACSM3 or ACSM2B or ACSM1 or ACSM5 or ACSM2A or ACSM4

8. medium-chain acyl-CoA ligase (undecylic acid), EC 6.2.1.2
   ATP + CoA + undecylic acid => AMP + PPi + undecanoyl-CoA  (cytosol)
   Genes: ACSM3 or ACSM2B or ACSM1 or ACSM5 or ACSM2A or ACSM4

9. long-chain-fatty-acid-CoA ligase (lauric acid), EC 6.2.1.3
   ATP + CoA + lauric acid => AMP + lauroyl-CoA + PPi  (cytosol)
   Genes: ACSL4 or ACSBG1 or ACSL3 or ACSBG2 or SLC27A2 or ACSL1 or ACSL6 or ACSL5

10. long-chain-fatty-acid-CoA ligase (tridecylic acid), EC 6.2.1.3
   ATP + CoA + tridecylic acid => AMP + PPi + tridecanoyl-CoA  (cytosol)
   Genes: ACSL4 or ACSBG1 or ACSL3 or ACSBG2 or SLC27A2 or ACSL1 or ACSL6 or ACSL5

11. long-chain-fatty-acid-CoA ligase (myristic acid), EC 6.2.1.3
   ATP + CoA + myristic acid => AMP + myristoyl-CoA + PPi  (cytosol)
   Genes: ACSL4 or ACSBG1 or ACSL3 or ACSBG2 or SLC27A2 or ACSL1 or ACSL6 or ACSL5

12. long-chain-fatty-acid-CoA ligase ((9E)-tetradecenoic acid), EC 6.2.1.3
   (9E)-tetradecenoic acid + ATP + CoA => (9E)-tetradecenoyl-CoA + AMP + PPi  (cytosol)
   Genes: ACSL4 or ACSBG1 or ACSL3 or ACSBG2 or SLC27A2 or ACSL1 or ACSL6 or ACSL5

13. long-chain-fatty-acid-CoA ligase ((7Z)-tetradecenoic acid), EC 6.2.1.3
   (7Z)-tetradecenoic acid + ATP + CoA => (7Z)-tetradecenoyl-CoA + AMP + PPi  (cytosol)
   Genes: ACSL4 or ACSBG1 or ACSL3 or ACSBG2 or SLC27A2 or ACSL1 or ACSL6 or ACSL5

14. long-chain-fatty-acid-CoA ligase (physeteric acid), EC 6.2.1.3
   ATP + CoA + physeteric acid => 5-tetradecenoyl-CoA + AMP + PPi  (cytosol)
   Genes: ACSL4 or ACSBG1 or ACSL3 or ACSBG2 or SLC27A2 or ACSL1 or ACSL6 or ACSL5

15. long-chain-fatty-acid-CoA ligase (pentadecylic acid), EC 6.2.1.3
   ATP + CoA + pentadecylic acid => AMP + pentadecanoyl-CoA + PPi  (cytosol)
   Genes: ACSL4 or ACSBG1 or ACSL3 or ACSBG2 or SLC27A2 or ACSL1 or ACSL6 or ACSL5

16. Palmitate:CoA ligase (AMP-forming), EC 6.2.1.3
   ATP + CoA + palmitate => AMP + palmitoyl-CoA + PPi  (cytosol)
   Genes: ACSL4 or ACSBG1 or ACSL3 or ACSBG2 or SLC27A2 or ACSL1 or ACSL6 or ACSL5
   Evidence: PMID 8584017, 10548543, 17379924, 17681178, 10548543

17. long-chain-fatty-acid-CoA ligase (palmitolate), EC 6.2.1.3
   ATP + CoA + palmitolate => AMP + palmitoleoyl-CoA + PPi  (cytosol)
   Genes: ACSL4 or ACSBG1 or ACSL3 or ACSBG2 or SLC27A2 or ACSL1 or ACSL6 or ACSL5
   Evidence: PMID 8584017, 9784915, 10479480

18. long-chain-fatty-acid-CoA ligase (7-palmitoleic acid), EC 6.2.1.3
   7-palmitoleic acid + ATP + CoA => 7-hexadecenoyl-CoA + AMP + PPi  (cytosol)
   Genes: ACSL4 or ACSBG1 or ACSL3 or ACSBG2 or SLC27A2 or ACSL1 or ACSL6 or ACSL5

19. long-chain-fatty-acid-CoA ligase (margaric acid), EC 6.2.1.3
   ATP + CoA + margaric acid => AMP + heptadecanoyl-CoA + PPi  (cytosol)
   Genes: ACSL4 or ACSBG1 or ACSL3 or ACSBG2 or SLC27A2 or ACSL1 or ACSL6 or ACSL5

20. long-chain-fatty-acid-CoA ligase ((10Z)-heptadecenoic acid), EC 6.2.1.3
   (10Z)-heptadecenoic acid + ATP + CoA => (10Z)-heptadecenoyl-CoA + AMP + PPi  (cytosol)
   Genes: ACSL4 or ACSBG1 or ACSL3 or ACSBG2 or SLC27A2 or ACSL1 or ACSL6 or ACSL5

21. long-chain-fatty-acid-CoA ligase (9-heptadecylenic acid), EC 6.2.1.3
   9-heptadecylenic acid + ATP + CoA => 9-heptadecenoyl-CoA + AMP + PPi  (cytosol)
   Genes: ACSL4 or ACSBG1 or ACSL3 or ACSBG2 or SLC27A2 or ACSL1 or ACSL6 or ACSL5

22. long-chain-fatty-acid-CoA ligase (stearate), EC 6.2.1.3
   ATP + CoA + stearate => AMP + PPi + stearoyl-CoA  (cytosol)
   Genes: ACSL4 or ACSBG1 or ACSL3 or SLC27A2 or ACSL1 or ACSL6 or ACSL5
   Evidence: PMID 8584017

23. long-chain-fatty-acid-CoA ligase ((13Z)-octadecenoic acid), EC 6.2.1.3
   (13Z)-octadecenoic acid + ATP + CoA => (13Z)-octadecenoyl-CoA + AMP + PPi  (cytosol)
   Genes: ACSL4 or ACSBG1 or ACSL3 or ACSBG2 or SLC27A2 or ACSL1 or ACSL6 or ACSL5

24. long-chain-fatty-acid-CoA ligase (cis-vaccenic acid), EC 6.2.1.3
   ATP + cis-vaccenic acid + CoA => AMP + cis-vaccenoyl-CoA + PPi  (cytosol)
   Genes: ACSL4 or ACSBG1 or ACSL3 or ACSBG2 or SLC27A2 or ACSL1 or ACSL6 or ACSL5

25. long-chain-fatty-acid-CoA ligase (oleate), EC 6.2.1.3
   ATP + CoA + oleate => AMP + oleoyl-CoA + PPi  (cytosol)
   Genes: ACSL4 or ACSBG1 or ACSL3 or ACSBG2 or SLC27A2 or ACSL1 or ACSL6 or ACSL5
   Evidence: PMID 8584017

26. long-chain-fatty-acid-CoA ligase (elaidate), EC 6.2.1.3
   ATP + CoA + elaidate => (9E)-octadecenoyl-CoA + AMP + PPi  (cytosol)
   Genes: ACSL4 or ACSBG1 or ACSL3 or ACSBG2 or SLC27A2 or ACSL1 or ACSL6 or ACSL5

27. long-chain-fatty-acid-CoA ligase ((7Z)-octadecenoic acid), EC 6.2.1.3
   (7Z)-octadecenoic acid + ATP + CoA => (13Z)-octadecenoyl-CoA + AMP + PPi  (cytosol)
   Genes: ACSL4 or ACSBG1 or ACSL3 or ACSBG2 or SLC27A2 or ACSL1 or ACSL6 or ACSL5

28. long-chain-fatty-acid-CoA ligase ((6Z,9Z)-octadecadienoic acid), EC 6.2.1.3
   (6Z,9Z)-octadecadienoic acid + ATP + CoA => (6Z,9Z)-octadecadienoyl-CoA + AMP + PPi  (cytosol)
   Genes: ACSL4 or ACSBG1 or ACSL3 or ACSBG2 or SLC27A2 or ACSL1 or ACSL6 or ACSL5

29. long-chain-fatty-acid-CoA ligase (nonadecylic acid), EC 6.2.1.3
   ATP + CoA + nonadecylic acid => AMP + nonadecanoyl-CoA + PPi  (cytosol)
   Genes: ACSL4 or ACSBG1 or ACSL3 or ACSBG2 or SLC27A2 or ACSL1 or ACSL6 or ACSL5

30. long-chain-fatty-acid-CoA ligase (eicosanoate), EC 6.2.1.3
   ATP + CoA + eicosanoate => AMP + eicosanoyl-CoA + PPi  (cytosol)
   Genes: ACSL4 or ACSBG1 or ACSL3 or ACSBG2 or SLC27A2 or ACSL1 or ACSL6 or ACSL5

31. long-chain-fatty-acid-CoA ligase ((13Z)-eicosenoic acid), EC 6.2.1.3
   (13Z)-eicosenoic acid + ATP + CoA => (13Z)-eicosenoyl-CoA + AMP + PPi  (cytosol)
   Genes: ACSL4 or ACSBG1 or ACSL3 or ACSBG2 or SLC27A2 or ACSL1 or ACSL6 or ACSL5

32. long-chain-fatty-acid-CoA ligase (cis-gondoic acid), EC 6.2.1.3
   ATP + cis-gondoic acid + CoA => (11Z)-eicosenoyl-CoA + AMP + PPi  (cytosol)
   Genes: ACSL4 or ACSBG1 or ACSL3 or ACSBG2 or SLC27A2 or ACSL1 or ACSL6 or ACSL5

33. long-chain-fatty-acid-CoA ligase (9-eicosenoic acid), EC 6.2.1.3
   9-eicosenoic acid + ATP + CoA => 9-eicosenoyl-CoA + AMP + PPi  (cytosol)
   Genes: ACSL4 or ACSBG1 or ACSL3 or ACSBG2 or SLC27A2 or ACSL1 or ACSL6 or ACSL5

34. long-chain-fatty-acid-CoA ligase (8,11-eicosadienoic acid), EC 6.2.1.3
   8,11-eicosadienoic acid + ATP + CoA => (8Z,11Z)-eicosadienoyl-CoA + AMP + PPi  (cytosol)
   Genes: ACSL4 or ACSBG1 or ACSL3 or ACSBG2 or SLC27A2 or ACSL1 or ACSL6 or ACSL5

35. long-chain-fatty-acid-CoA ligase (mead acid), EC 6.2.1.3
   ATP + CoA + mead acid => (5Z,8Z,11Z)-eicosatrienoyl-CoA + AMP + PPi  (cytosol)
   Genes: ACSL4 or ACSBG1 or ACSL3 or ACSBG2 or SLC27A2 or ACSL1 or ACSL6 or ACSL5

36. long-chain-fatty-acid-CoA ligase (heneicosanoic acid), EC 6.2.1.3
   ATP + CoA + heneicosanoic acid => AMP + heneicosanoyl-CoA + PPi  (cytosol)
   Genes: ACSL4 or ACSBG1 or ACSL3 or ACSBG2 or SLC27A2 or ACSL1 or ACSL6 or ACSL5

37. long-chain-fatty-acid-CoA ligase (behenic acid), EC 6.2.1.3
   ATP + behenic acid + CoA => AMP + docosanoyl-CoA + PPi  (cytosol)
   Genes: ACSL4 or ACSBG1 or ACSL3 or ACSBG2 or SLC27A2 or ACSL1 or ACSL6 or ACSL5

38. long-chain-fatty-acid-CoA ligase (cis-erucic acid), EC 6.2.1.3
   ATP + cis-erucic acid + CoA => (13Z)-docosenoyl-CoA + AMP + PPi  (cytosol)
   Genes: ACSL4 or ACSBG1 or ACSL3 or ACSBG2 or SLC27A2 or ACSL1 or ACSL6 or ACSL5

39. long-chain-fatty-acid-CoA ligase (cis-cetoleic acid), EC 6.2.1.3
   ATP + cis-cetoleic acid + CoA => (11Z)-docosenoyl-CoA + AMP + PPi  (cytosol)
   Genes: ACSL4 or ACSBG1 or ACSL3 or ACSBG2 or SLC27A2 or ACSL1 or ACSL6 or ACSL5

40. long-chain-fatty-acid-CoA ligase (tricosanoic acid), EC 6.2.1.3
   ATP + CoA + tricosanoic acid => AMP + PPi + tricosanoyl-CoA  (cytosol)
   Genes: ACSL4 or ACSBG1 or ACSL3 or ACSBG2 or SLC27A2 or ACSL1 or ACSL6 or ACSL5

41. long-chain-fatty-acid-CoA ligase (lignocerate), EC 6.2.1.3
   ATP + CoA + lignocerate => AMP + PPi + tetracosanoyl-CoA  (cytosol)
   Genes: ACSL4 or ACSBG1 or ACSL3 or ACSBG2 or SLC27A2 or ACSL1 or ACSL6 or ACSL5

42. long-chain-fatty-acid-CoA ligase (nervonic acid), EC 6.2.1.3
   ATP + CoA + nervonic acid => (15Z)-tetracosenoyl-CoA + AMP + PPi  (cytosol)
   Genes: ACSL4 or ACSBG1 or ACSL3 or ACSBG2 or SLC27A2 or ACSL1 or ACSL6 or ACSL5

43. long-chain-fatty-acid-CoA ligase (cerotic acid), EC 6.2.1.3
   ATP + cerotic acid + CoA => AMP + hexacosanoyl-CoA + PPi  (cytosol)
   Genes: ACSL4 or ACSBG1 or ACSL3 or ACSBG2 or SLC27A2 or ACSL1 or ACSL6 or ACSL5

44. long-chain-fatty-acid-CoA ligase (ximenic acid), EC 6.2.1.3
   ATP + CoA + ximenic acid => AMP + hexacosenoyl-CoA + PPi  (cytosol)
   Genes: ACSL4 or ACSBG1 or ACSL3 or ACSBG2 or SLC27A2 or ACSL1 or ACSL6 or ACSL5

45. long-chain-fatty-acid-CoA ligase (linolenate), EC 6.2.1.3
   ATP + CoA + linolenate => AMP + linolenoyl-CoA + PPi  (cytosol)
   Genes: ACSL4 or ACSBG1 or ACSL3 or ACSBG2 or SLC27A2 or ACSL1 or ACSL6 or ACSL5

46. long-chain-fatty-acid-CoA ligase (stearidonic acid), EC 6.2.1.3
   ATP + CoA + stearidonic acid => (6Z,9Z,12Z,15Z)-octadecatetraenoyl-CoA + AMP + PPi  (cytosol)
   Genes: ACSL4 or ACSBG1 or ACSL3 or ACSBG2 or SLC27A2 or ACSL1 or ACSL6 or ACSL5

47. long-chain-fatty-acid-CoA ligase (omega-3-arachidonic acid), EC 6.2.1.3
   ATP + CoA + omega-3-arachidonic acid => (8Z,11Z,14Z,17Z)-eicosatetraenoyl-CoA + AMP + PPi  (cytosol)
   Genes: ACSL4 or ACSBG1 or ACSL3 or ACSBG2 or SLC27A2 or ACSL1 or ACSL6 or ACSL5

48. long-chain-fatty-acid-CoA ligase (EPA), EC 6.2.1.3
   ATP + CoA + EPA => (5Z,8Z,11Z,14Z,17Z)-eicosapentaenoyl-CoA + AMP + PPi  (cytosol)
   Genes: ACSL4 or ACSBG1 or ACSL3 or ACSBG2 or SLC27A2 or ACSL1 or ACSL6 or ACSL5
   Evidence: PMID 10479480, 9784915, 10479480, 9784915

49. long-chain-fatty-acid-CoA ligase (DPA), EC 6.2.1.3
   ATP + CoA + DPA => (7Z,10Z,13Z,16Z,19Z)-docosapentaenoyl-CoA + AMP + PPi  (cytosol)
   Genes: ACSL4 or ACSBG1 or ACSL3 or ACSBG2 or SLC27A2 or ACSL1 or ACSL6 or ACSL5

50. long-chain-fatty-acid-CoA ligase ((9Z,12Z,15Z,18Z,21Z)-TPA), EC 6.2.1.3
   (9Z,12Z,15Z,18Z,21Z)-TPA + ATP + CoA => (9Z,12Z,15Z,18Z,21Z)-tetracosapentaenoyl-CoA + AMP + PPi  (cytosol)
   Genes: ACSL4 or ACSBG1 or ACSL3 or ACSBG2 or SLC27A2 or ACSL1 or ACSL6 or ACSL5

51. long-chain-fatty-acid-CoA ligase ((6Z,9Z,12Z,15Z,18Z,21Z)-THA), EC 6.2.1.3
   (6Z,9Z,12Z,15Z,18Z,21Z)-THA + ATP + CoA => (6Z,9Z,12Z,15Z,18Z,21Z)-tetracosahexaenoyl-CoA + AMP + PPi  (cytosol)
   Genes: ACSL4 or ACSBG1 or ACSL3 or ACSBG2 or SLC27A2 or ACSL1 or ACSL6 or ACSL5
   Evidence: PMID 9784915, 9784915

52. long-chain-fatty-acid-CoA ligase (DHA), EC 6.2.1.3
   ATP + CoA + DHA => (4Z,7Z,10Z,13Z,16Z,19Z)-docosahexaenoyl-CoA + AMP + PPi  (cytosol)
   Genes: ACSL4 or ACSBG1 or ACSL3 or ACSBG2 or SLC27A2 or ACSL1 or ACSL6 or ACSL5

53. long-chain-fatty-acid-CoA ligase ((11Z,14Z,17Z)-eicosatrienoic acid), EC 6.2.1.3
   (11Z,14Z,17Z)-eicosatrienoic acid + ATP + CoA => (11Z,14Z,17Z)-eicosatrienoyl-CoA + AMP + PPi  (cytosol)
   Genes: ACSL4 or ACSBG1 or ACSL3 or ACSBG2 or SLC27A2 or ACSL1 or ACSL6 or ACSL5

54. long-chain-fatty-acid-CoA ligase (13,16,19-docosatrienoic acid), EC 6.2.1.3
   13,16,19-docosatrienoic acid + ATP + CoA => 13,16,19-docosatrienoyl-CoA + AMP + PPi  (cytosol)
   Genes: ACSL4 or ACSBG1 or ACSL3 or ACSBG2 or SLC27A2 or ACSL1 or ACSL6 or ACSL5

55. long-chain-fatty-acid-CoA ligase (10,13,16,19-docosatetraenoic acid), EC 6.2.1.3
   10,13,16,19-docosatetraenoic acid + ATP + CoA => 10,13,16,19-docosatetraenoyl-CoA + AMP + PPi  (cytosol)
   Genes: ACSL4 or ACSBG1 or ACSL3 or ACSBG2 or SLC27A2 or ACSL1 or ACSL6 or ACSL5

56. long-chain-fatty-acid-CoA ligase (12,15,18,21-tetracosatetraenoic acid), EC 6.2.1.3
   12,15,18,21-tetracosatetraenoic acid + ATP + CoA => 12,15,18,21-tetracosatetraenoyl-CoA + AMP + PPi  (cytosol)
   Genes: ACSL4 or ACSBG1 or ACSL3 or ACSBG2 or SLC27A2 or ACSL1 or ACSL6 or ACSL5

57. long-chain-fatty-acid-CoA ligase (linoleate), EC 6.2.1.3
   ATP + CoA + linoleate => AMP + linoleoyl-CoA + PPi  (cytosol)
   Genes: ACSL4 or ACSBG1 or ACSL3 or ACSBG2 or SLC27A2 or ACSL1 or ACSL6 or ACSL5
   Evidence: PMID 8584017

58. long-chain-fatty-acid-CoA ligase (gamma-linolenate), EC 6.2.1.3
   ATP + CoA + gamma-linolenate => AMP + gamma-linolenoyl-CoA + PPi  (cytosol)
   Genes: ACSL4 or ACSBG1 or ACSL3 or ACSBG2 or SLC27A2 or ACSL1 or ACSL6 or ACSL5
   Evidence: PMID 8584017

59. long-chain-fatty-acid-CoA ligase (dihomo-gamma-linolenate), EC 6.2.1.3
   ATP + CoA + dihomo-gamma-linolenate => AMP + dihomo-gamma-linolenoyl-CoA + PPi  (cytosol)
   Genes: ACSL4 or ACSBG1 or ACSL3 or ACSBG2 or SLC27A2 or ACSL1 or ACSL6 or ACSL5

60. Arachidonate:CoA ligase (AMP-forming), EC 6.2.1.3
   arachidonate + ATP + CoA => AMP + arachidonoyl-CoA + PPi  (cytosol)
   Genes: ACSL4 or ACSBG1 or ACSL3 or ACSBG2 or SLC27A2 or ACSL1 or ACSL6 or ACSL5
   Evidence: PMID 8584017, 12525535, 11889465

61. long-chain-fatty-acid-CoA ligase (adrenic acid), EC 6.2.1.3
   adrenic acid + ATP + CoA => (7Z,10Z,13Z,16Z)-docosatetraenoyl-CoA + AMP + PPi  (cytosol)
   Genes: ACSL4 or ACSBG1 or ACSL3 or ACSBG2 or SLC27A2 or ACSL1 or ACSL6 or ACSL5

62. long-chain-fatty-acid-CoA ligase ((9Z,12Z,15Z,18Z)-TTA), EC 6.2.1.3
   (9Z,12Z,15Z,18Z)-TTA + ATP + CoA => (9Z,12Z,15Z,18Z)-tetracosatetraenoyl-CoA + AMP + PPi  (cytosol)
   Genes: ACSL4 or ACSBG1 or ACSL3 or ACSBG2 or SLC27A2 or ACSL1 or ACSL6 or ACSL5

63. long-chain-fatty-acid-CoA ligase ((6Z,9Z,12Z,15Z,18Z)-TPA), EC 6.2.1.3
   (6Z,9Z,12Z,15Z,18Z)-TPA + ATP + CoA => (6Z,9Z,12Z,15Z,18Z)-tetracosapentaenoyl-CoA + AMP + PPi  (cytosol)
   Genes: ACSL4 or ACSBG1 or ACSL3 or ACSBG2 or SLC27A2 or ACSL1 or ACSL6 or ACSL5
   Evidence: PMID 10479480, 9784915, 10479480, 9784915

64. long-chain-fatty-acid-CoA ligase ((4Z,7Z,10Z,13Z,16Z)-DPA), EC 6.2.1.3
   (4Z,7Z,10Z,13Z,16Z)-DPA + ATP + CoA => (4Z,7Z,10Z,13Z,16Z)-docosapentaenoyl-CoA + AMP + PPi  (cytosol)
   Genes: ACSL4 or ACSBG1 or ACSL3 or ACSBG2 or SLC27A2 or ACSL1 or ACSL6 or ACSL5

65. long-chain-fatty-acid-CoA ligase ((11Z,14Z)-eicosadienoic acid), EC 6.2.1.3
   (11Z,14Z)-eicosadienoic acid + ATP + CoA => (11Z,14Z)-eicosadienoyl-CoA + AMP + PPi  (cytosol)
   Genes: ACSL4 or ACSBG1 or ACSL3 or ACSBG2 or SLC27A2 or ACSL1 or ACSL6 or ACSL5

66. long-chain-fatty-acid-CoA ligase ((13Z,16Z)-docosadienoic acid), EC 6.2.1.3
   (13Z,16Z)-docosadienoic acid + ATP + CoA => (13Z,16Z)-docosadienoyl-CoA + AMP + PPi  (cytosol)
   Genes: ACSL4 or ACSBG1 or ACSL3 or ACSBG2 or SLC27A2 or ACSL1 or ACSL6 or ACSL5

67. long-chain-fatty-acid-CoA ligase (10,13,16-docosatriynoic acid), EC 6.2.1.3
   (10Z,13Z,16Z)-docosatrienoic acid + ATP + CoA => 10,13,16-docosatrienoyl-CoA + AMP + PPi  (cytosol)
   Genes: ACSL4 or ACSBG1 or ACSL3 or ACSBG2 or SLC27A2 or ACSL1 or ACSL6 or ACSL5

Genes: ACSM3, ACSM2B, ACSM1, ACSM5, ACSM2A, ACSM4, ACSL4, ACSBG1, ACSL3, ACSBG2, SLC27A2, ACSL1, ACSL6, ACSL5